Arginine and proline metabolism - Acinetobacter baumannii BJAB0715
KEGG pathway abab00330
Organism: Acinetobacter baumannii BJAB0715 (Prokaryotes > Bacteria > other Gammaproteobacteria > Acinetobacter)
Genes are placed on KEGG's reference pathway by orthology. The organism may not use every step.
Class: Metabolism > Amino acid metabolism

## Arginine succinyltransferase pathway, arginine => glutamate (module M00879, complete in this genome)
1) L-Arginine => N2-Succinyl-L-arginine. Succinyl-CoA + L-Arginine <=> CoA + N2-Succinyl-L-arginine (R00832, EC 2.3.1.109). Catalysed by arginine N-succinyltransferase: BJAB0715_01273, BJAB0715_03488.
2) N2-Succinyl-L-arginine => N2-Succinyl-L-ornithine. N2-Succinyl-L-arginine + 2 H2O <=> N2-Succinyl-L-ornithine + CO2 + 2 Ammonia (R04189, EC 3.5.3.23). Catalysed by succinylarginine dihydrolase: BJAB0715_03486.
3) N2-Succinyl-L-ornithine => N-Succinyl-L-glutamate 5-semialdehyde. N2-Succinyl-L-ornithine + 2-Oxoglutarate <=> N-Succinyl-L-glutamate 5-semialdehyde + L-Glutamate (R04217, EC 2.6.1.81). Catalysed by succinylornithine aminotransferase: BJAB0715_01272, BJAB0715_03489.
4) N-Succinyl-L-glutamate 5-semialdehyde => N-Succinyl-L-glutamate. N-Succinyl-L-glutamate 5-semialdehyde + NAD+ + H2O <=> N-Succinyl-L-glutamate + NADH + H+ (R05049, EC 1.2.1.71). Catalysed by succinylglutamic semialdehyde dehydrogenase: BJAB0715_03487.
5) N-Succinyl-L-glutamate => L-Glutamate. N-Succinyl-L-glutamate + H2O <=> L-Glutamate + Succinate (R00411, EC 3.5.1.96). Catalysed by succinylglutamate desuccinylase: BJAB0715_03485.

## Proline biosynthesis, glutamate => proline (module M00015, complete in this genome)
1) L-Glutamate => L-Glutamyl 5-phosphate. ATP + L-Glutamate <=> ADP + L-Glutamyl 5-phosphate (R00239, EC 2.7.2.11). Catalysed by glutamate 5-kinase: BJAB0715_02902.
2) L-Glutamyl 5-phosphate => L-Glutamate 5-semialdehyde. L-Glutamate 5-semialdehyde + Orthophosphate + NADP+ <=> L-Glutamyl 5-phosphate + NADPH + H+ (R03313, EC 1.2.1.41). Catalysed by glutamate-5-semialdehyde dehydrogenase: BJAB0715_00529.
3) L-Glutamate 5-semialdehyde <=> (S)-1-Pyrroline-5-carboxylate. L-Glutamate 5-semialdehyde <=> (S)-1-Pyrroline-5-carboxylate + H2O (R03314). Non-enzymatic.
4) (S)-1-Pyrroline-5-carboxylate <=> L-Proline. L-Proline + NADP+ <=> (S)-1-Pyrroline-5-carboxylate + NADPH + H+ (R01251, EC 1.5.1.2). Catalysed by pyrroline-5-carboxylate reductase: BJAB0715_00654, BJAB0715_01393.

## Proline degradation, proline => glutamate (module M00970, complete in this genome)
1) L-Proline => (S)-1-Pyrroline-5-carboxylate. L-Proline + Quinone <=> (S)-1-Pyrroline-5-carboxylate + Hydroquinone (R01253, EC 1.5.5.2). Catalysed by RHH-type transcriptional regulator, proline utilization regulon repressor / proline dehydrogenase / delta 1-pyrroline-5-carboxylate dehydrogenase: BJAB0715_01758.
2) (S)-1-Pyrroline-5-carboxylate <=> L-Glutamate 5-semialdehyde. L-Glutamate 5-semialdehyde <=> (S)-1-Pyrroline-5-carboxylate + H2O (R03314). Non-enzymatic.
3) L-Glutamate 5-semialdehyde => L-Glutamate. L-Glutamate 5-semialdehyde + NADP+ + H2O <=> L-Glutamate + NADPH + H+ (R13148, EC 1.2.1.88). Catalysed by RHH-type transcriptional regulator, proline utilization regulon repressor / proline dehydrogenase / delta 1-pyrroline-5-carboxylate dehydrogenase: BJAB0715_01758.

## GABA biosynthesis, prokaryotes, putrescine => GABA (module M00136, partly present)
1) Putrescine => gamma-L-Glutamylputrescine. ATP + L-Glutamate + Putrescine <=> ADP + Orthophosphate + gamma-L-Glutamylputrescine (R07414, EC 6.3.1.11). Catalysed by gamma-glutamylputrescine synthase: BJAB0715_02519.
2) gamma-L-Glutamylputrescine => gamma-Glutamyl-gamma-aminobutyraldehyde. gamma-L-Glutamylputrescine + H2O + Oxygen <=> gamma-Glutamyl-gamma-aminobutyraldehyde + Ammonia + Hydrogen peroxide (R07415, EC 1.4.3.-). Catalysed by gamma-glutamylputrescine oxidase: BJAB0715_01265.
3) gamma-Glutamyl-gamma-aminobutyraldehyde => 4-(L-gamma-Glutamylamino)butanoate. Reaction R07417 or R07418. No gene is listed for this step.
4) 4-(L-gamma-Glutamylamino)butanoate => 4-Aminobutanoate. Reaction R07419. No gene is listed for this step.

## Further reactions
* (S)-1-Pyrroline-5-carboxylate <=> L-Proline. L-Proline + NAD+ <=> (S)-1-Pyrroline-5-carboxylate + NADH + H+ (R01248, EC 1.5.1.2). Catalysed by pyrroline-5-carboxylate reductase: BJAB0715_00654, BJAB0715_01393.
* 4-Guanidinobutanamide => 4-Guanidinobutanoate. 4-Guanidinobutanamide + H2O <=> 4-Guanidinobutanoate + Ammonia (R03180, EC 3.5.1.4). Catalysed by amidase: BJAB0715_02122.
* L-Glutamate 5-semialdehyde => L-Glutamate. L-Glutamate 5-semialdehyde + NAD+ + H2O <=> L-Glutamate + NADH + H+ (R00245, EC 1.2.1.88). Catalysed by RHH-type transcriptional regulator, proline utilization regulon repressor / proline dehydrogenase / delta 1-pyrroline-5-carboxylate dehydrogenase: BJAB0715_01758.
* (S)-1-Pyrroline-5-carboxylate => L-Glutamate. (S)-1-Pyrroline-5-carboxylate + NAD+ + 2 H2O <=> L-Glutamate + NADH + H+ (R00707, EC 1.2.1.88). Catalysed by RHH-type transcriptional regulator, proline utilization regulon repressor / proline dehydrogenase / delta 1-pyrroline-5-carboxylate dehydrogenase: BJAB0715_01758.
* L-1-Pyrroline-3-hydroxy-5-carboxylate => Hydroxyproline. Hydroxyproline + NAD+ <=> L-1-Pyrroline-3-hydroxy-5-carboxylate + NADH + H+ (R03291, EC 1.5.1.2). Catalysed by pyrroline-5-carboxylate reductase: BJAB0715_00654, BJAB0715_01393.
* L-1-Pyrroline-3-hydroxy-5-carboxylate => Hydroxyproline. Hydroxyproline + NADP+ <=> L-1-Pyrroline-3-hydroxy-5-carboxylate + NADPH + H+ (R03293, EC 1.5.1.2). Catalysed by pyrroline-5-carboxylate reductase: BJAB0715_00654, BJAB0715_01393.
* L-4-Hydroxyglutamate semialdehyde => L-erythro-4-Hydroxyglutamate. L-erythro-4-Hydroxyglutamate + NADH + H+ <=> L-4-Hydroxyglutamate semialdehyde + NAD+ + H2O (R05051, EC 1.2.1.88). Catalysed by RHH-type transcriptional regulator, proline utilization regulon repressor / proline dehydrogenase / delta 1-pyrroline-5-carboxylate dehydrogenase: BJAB0715_01758.
* L-erythro-4-Hydroxyglutamate => (4R)-4-Hydroxy-2-oxoglutarate. L-erythro-4-Hydroxyglutamate + 2-Oxoglutarate <=> (4R)-4-Hydroxy-2-oxoglutarate + L-Glutamate (R05052, EC 2.6.1.1). Catalysed by aspartate aminotransferase: BJAB0715_02913.
* L-1-Pyrroline-3-hydroxy-5-carboxylate => L-erythro-4-Hydroxyglutamate. L-1-Pyrroline-3-hydroxy-5-carboxylate + NAD+ + 2 H2O <=> L-erythro-4-Hydroxyglutamate + NADH + H+ (R04444, EC 1.2.1.88). Catalysed by RHH-type transcriptional regulator, proline utilization regulon repressor / proline dehydrogenase / delta 1-pyrroline-5-carboxylate dehydrogenase: BJAB0715_01758.
* L-1-Pyrroline-3-hydroxy-5-carboxylate => L-erythro-4-Hydroxyglutamate. L-1-Pyrroline-3-hydroxy-5-carboxylate + NADP+ + 2 H2O <=> L-erythro-4-Hydroxyglutamate + NADPH + H+ (R04445, EC 1.2.1.88). Catalysed by RHH-type transcriptional regulator, proline utilization regulon repressor / proline dehydrogenase / delta 1-pyrroline-5-carboxylate dehydrogenase: BJAB0715_01758.

## Modules complete in this genome
* Proline biosynthesis, glutamate => proline (M00015)
* Arginine succinyltransferase pathway, arginine => glutamate (M00879)
* Proline degradation, proline => glutamate (M00970)
